One subsystem of output_orthofinder_from_IAI1 (PaulineGHG/aucomana), a genome-scale metabolic model of an organism or community that the file does not name: 5 reactions and 6 genes.

reaction | equation | compartment | EC | gene rule | PMID
diacylglycerol kinase | ATP + a 1,2-diacyl-sn-glycerol → H+ + a 1,2-diacyl-sn-glycerol 3-phosphate + ADP | cytosol | - | EC042_4411 | -
CDP-diglyceride synthase | H+ + CTP + a 1,2-diacyl-sn-glycerol 3-phosphate → a CDP-diacylglycerol + diphosphate | cytosol | - | EC042_0173 | -
phosphatidylglycerophosphate synthetase | a CDP-diacylglycerol + sn-glycerol 3-phosphate → CMP + 1-(3-sn-phosphatidyl)-sn-glycerol 3-phosphate + H+ | cytosol | - | EC042_2073 | -
phosphatidylglycerophosphatase B | 1-(3-sn-phosphatidyl)-sn-glycerol 3-phosphate + H2O → an L-1-phosphatidyl-sn-glycerol + phosphate | cytosol | - | (EC042_1403) or (EC042_0453) | -
glucose-1-phosphate uridylyltransferase | α-D-glucopyranose 1-phosphate + H+ + UTP ⇌ UDP-α-D-glucose + diphosphate | cytosol | - | EC042_1291 | -

Subsystem: type I lipoteichoic acid biosynthesis (S. aureus)